One subsystem of Path2Models BMID000000142323, a genome-scale metabolic model of Alteromonas macleodii (strain Balearic Sea AD45): 25 reactions and 17 genes.
The model assigns no subsystems; reactions are grouped by the KEGG pathway of their KEGG reaction, so a group may be only a fragment of its pathway. Arrows are two-way because the pipeline did not curate directions.

1. CDP-diacylglycerol:L-serine 3-phosphatidyltransferase, EC 2.7.8.8
   H(+) + CMP + 3-sn-phosphatidyl-L-serine <=> a CDP-diacylglycerol + L-serine  (intracellular)
   Genes: AMBAS45_12805

2. CTP:phosphatidate cytidyltransferase, EC 2.7.7.41
   H(+) + diphosphate(3-) + a CDP-diacylglycerol <=> H(+) + a 1,2-diacylglycerol-3-phosphate + CTP(3-)  (intracellular)
   Genes: AMBAS45_04730

3. acyl-CoA:1-acyl-sn-glycerol-3-phosphate 2-O-acyltransferase, EC 2.3.1.51
   a 1,2-diacylglycerol-3-phosphate + CoA <=> 1-acyl-sn-glycerol 3-phosphate + acyl-CoA  (intracellular)
   Genes: AMBAS45_15605

4. acyl-CoA:sn-glycerol-3-phosphate 1-O-acyltransferase, EC 2.3.1.15
   CoA + 1-acyl-sn-glycerol 3-phosphate <=> acyl-CoA + sn-glycerol 3-phosphate(2-)  (intracellular)
   Genes: AMBAS45_03220 or AMBAS45_08480 or AMBAS45_19485

5. sn-Glycero-3-phosphoethanolamine glycerophosphohydrolase, EC 3.1.4.2, 3.1.4.46
   H2O + sn-glycero-3-phosphoethanolamine zwitterion <=> H(+) + ethanolamine + sn-glycerol 3-phosphate(2-)  (intracellular)
   Genes: AMBAS45_02185 or AMBAS45_05810

6. L-1-phosphatidylethanolamine:L-serine phosphatidyltransferase, EC 2.7.8.29
   ethanolamine + 3-sn-phosphatidyl-L-serine <=> sn-glycero-3-phosphoethanolamine zwitterion + L-serine  (intracellular)
   Genes: AMBAS45_02195

7. Phosphatidylethanolamine 2-acylhydrolase, EC 3.1.1.4
   H2O + sn-glycero-3-phosphoethanolamine zwitterion <=> H(+) + fatty acid anion + 1-acyl-sn-glycero-3-phosphoethanolamine  (intracellular)
   Genes: AMBAS45_13295

8. Phosphatidylcholine 1-acylhydrolase, EC 3.1.1.32
   H(+) + 2-acylglycerophosphocholine + fatty acid anion <=> H(+) + a 1,2-diacyl-sn-glycero-3-phosphocholine + H2O  (intracellular)
   Genes: AMBAS45_13295

9. Phosphatidylcholine 2-acylhydrolase, EC 3.1.1.4
   H(+) + fatty acid anion + 1-acylglycerophosphocholine <=> H(+) + a 1,2-diacyl-sn-glycero-3-phosphocholine + H2O  (intracellular)
   Genes: AMBAS45_13295

10. Phosphatidylserine 1-acylhydrolase, EC 3.1.1.32
   H2O + 3-sn-phosphatidyl-L-serine <=> 2-acyl-sn-glycero-3-phosphoserine + fatty acid anion  (intracellular)
   Genes: AMBAS45_13295

11. Phosphatidylethanolamine 1-acylhydrolase, EC 3.1.1.32
   H2O + sn-glycero-3-phosphoethanolamine zwitterion <=> H(+) + fatty acid anion + 2-acyl-sn-glycero-3-phosphoethanolamine  (intracellular)
   Genes: AMBAS45_13295

12. 1-Acyl-sn-glycero-3-phosphoethanolamine aldehydohydrolase, EC 3.1.1.5
   H2O + 1-acyl-sn-glycero-3-phosphoethanolamine <=> H(+) + sn-glycero-3-phosphoethanolamine zwitterion + fatty acid anion  (intracellular)
   Genes: AMBAS45_02120

13. L-2-Lysophosphatidylethanolamine aldehydohydrolase, EC 3.1.1.5
   H2O + 2-acyl-sn-glycero-3-phosphoethanolamine <=> sn-glycero-3-phosphoethanolamine zwitterion + fatty acid anion  (intracellular)
   Genes: AMBAS45_02120

14. R02744, EC 3.1.1.5
   H2O + 2-acylglycerophosphocholine <=> H(+) + L-alpha-glycerophosphocholine + fatty acid anion  (intracellular)
   Genes: AMBAS45_02120

15. 1-Acyl-sn-glycero-3-phosphocholine acylhydrolase, EC 3.1.1.4, 3.1.1.5
   H2O + 1-acylglycerophosphocholine <=> L-alpha-glycerophosphocholine + fatty acid anion  (intracellular)
   Genes: AMBAS45_02120

16. sn-Glycero-3-phosphocholine glycerophosphohydrolase, EC 3.1.4.2, 3.1.4.46
   H2O + L-alpha-glycerophosphocholine <=> H(+) + sn-glycerol 3-phosphate(2-) + choline  (intracellular)
   Genes: AMBAS45_02185 or AMBAS45_05810

17. sn-Glycerol-3-phosphate:NAD+ 2-oxidoreductase, EC 1.1.1.261, 1.1.1.8, 1.1.1.94
   H(+) + NADH(2-) + glycerone phosphate <=> sn-glycerol 3-phosphate(2-) + NAD(+)  (intracellular)
   Genes: AMBAS45_02150

18. sn-Glycerol-3-phosphate:NADP+ 2-oxidoreductase, EC 1.1.1.261, 1.1.1.94
   H(+) + NADPH + glycerone phosphate <=> NADP(+) + sn-glycerol 3-phosphate(2-)  (intracellular)
   Genes: AMBAS45_02150

19. sn-Glycerol-3-phosphate:(acceptor) 2-oxidoreductase, EC 1.1.5.3, 1.1.99.5
   H(+) + sn-glycerol 3-phosphate(2-) + FAD <=> H(+) + FADH2 + glycerone phosphate  (intracellular)
   Genes: AMBAS45_00985

20. Phosphatidylglycerophosphate phosphohydrolase, EC 3.1.3.27
   H2O + 3-(3-sn-phosphatidyl)-sn-glycerol 1-phosphate <=> sn-glycerol 3-phosphate(2-) + phosphate  (intracellular)
   Genes: AMBAS45_12935

21. CDP-diacylglycerol:sn-glycerol-3-phosphate 3-phosphatidyltransferase, EC 2.7.8.5
   H(+) + CMP + 3-(3-sn-phosphatidyl)-sn-glycerol 1-phosphate <=> a CDP-diacylglycerol + sn-glycerol 3-phosphate(2-)  (intracellular)
   Genes: AMBAS45_10360

22. Phsophatidyl-L-serine carboxy-lyase, EC 4.1.1.65
   H(+) + 3-sn-phosphatidyl-L-serine <=> CO(2) + sn-glycero-3-phosphoethanolamine zwitterion  (intracellular)
   Genes: AMBAS45_02195

23. ATP:1,2-diacylglycerol 3-phosphotransferase, EC 2.7.1.107
   H(+) + a 1,2-diacylglycerol-3-phosphate + ADP <=> ATP + 1,2-diacyl-sn-glycerol  (intracellular)
   Genes: AMBAS45_01260 or AMBAS45_10230

24. 1,2-diacyl-sn-glycerol 3-phosphate phosphohydrolase, EC 3.1.3.4, 3.1.3.81
   1,2-diacyl-sn-glycerol + phosphate <=> a 1,2-diacylglycerol-3-phosphate + H2O  (intracellular)
   Genes: AMBAS45_01260 or AMBAS45_10230

25. CTP:1,2-diacyl-sn-glycerol 3-phosphotransferase, EC 2.7.1.174
   H(+) + a 1,2-diacylglycerol-3-phosphate + CDP <=> 1,2-diacyl-sn-glycerol + CTP(3-)  (intracellular)
   Genes: AMBAS45_01260 or AMBAS45_10230

Subsystem: Glycerophospholipid metabolism